A KEGG organism pathway
Organism: Acinetobacter sp. TTH0-4 (Prokaryotes > Bacteria > other Gammaproteobacteria > Acinetobacter)
The steps and any description are KEGG's general ones. This genome's genes are matched to them by orthology.
Only part of this genome's gene assignments is listed here.

Reactions
- 2,5-Dioxopentanoate => 2-Oxoglutarate. 2,5-Dioxopentanoate + NADP+ + H2O <=> 2-Oxoglutarate + NADPH + H+ (R00264, EC 1.2.1.26). Catalysed by 2,5-dioxopentanoate dehydrogenase: AMQ28_04630, AMQ28_04645.
- L-Alanine <=> D-Alanine (R00401, EC 5.1.1.1). Catalysed by alanine racemase: AMQ28_01425.
- D-Alanine => D-Alanyl-D-alanine. ATP + 2 D-Alanine <=> ADP + Orthophosphate + D-Alanyl-D-alanine (R01150, EC 6.3.2.4). Catalysed by D-alanine-D-alanine ligase: AMQ28_08620.
- D-Glutamine => D-Glutamate. D-Glutamine + H2O <=> D-Glutamate + Ammonia (R01579, EC 3.5.1.38). Catalysed by glutamin-(asparagin-)ase: AMQ28_09070.
- D-Glutamate => UDP-N-acetylmuramoyl-L-alanyl-D-glutamate. ATP + UDP-N-acetylmuramoyl-L-alanine + D-Glutamate <=> ADP + Orthophosphate + UDP-N-acetylmuramoyl-L-alanyl-D-glutamate (R02783, EC 6.3.2.9). Catalysed by UDP-N-acetylmuramoylalanine--D-glutamate ligase: murD (AMQ28_06745).
- L-Glutamate <=> D-Glutamate (R00260, EC 5.1.1.3). Catalysed by glutamate racemase: AMQ28_06375.
- D-Serine <=> Pyruvate. D-Serine <=> Pyruvate + Ammonia (R00221, EC 4.3.1.18). Catalysed by D-serine dehydratase: AMQ28_03560.
- LL-2,6-Diaminoheptanedioate <=> meso-2,6-Diaminoheptanedioate (R02735, EC 5.1.1.7). Catalysed by diaminopimelate epimerase: dapF (AMQ28_03340).
- meso-2,6-Diaminoheptanedioate => L-Lysine. meso-2,6-Diaminoheptanedioate <=> L-Lysine + CO2 (R00451, EC 4.1.1.20). Catalysed by diaminopimelate decarboxylase: AMQ28_03345.

Name of this pathway: D-Amino acid metabolism - Acinetobacter sp. TTH0-4
KEGG pathway att00470
Class: Metabolism > Metabolism of other amino acids
